# Nicotinate and nicotinamide metabolism - Streptomyces sp. 71268
KEGG pathway strz00760
Organism: Streptomyces sp. 71268 (Prokaryotes > Bacteria > Actinomycetota > Streptomyces)
Derived from the reference map by orthology, which does not show that the pathway is active here.
Only part of this genome's gene assignments is listed here.
Class: Metabolism > Metabolism of cofactors and vitamins

NAD biosynthesis, aspartate => quinolinate => NAD (module M00115, partly present):
(1) L-Aspartate => Iminoaspartate. L-Aspartate + Oxygen <=> Iminoaspartate + Hydrogen peroxide (R00481, EC 1.4.3.16). Catalysed by L-aspartate oxidase: OYE22_18270.
(2) Iminoaspartate => Quinolinate. Quinolinate + 2 H2O + Orthophosphate <=> Iminoaspartate + Glycerone phosphate (R04292, EC 2.5.1.72). Catalysed by quinolinate synthase: nadA (OYE22_26005).
(3) Quinolinate => Nicotinate D-ribonucleotide. Nicotinate D-ribonucleotide + Diphosphate + CO2 <=> Quinolinate + 5-Phospho-alpha-D-ribose 1-diphosphate (R03348, EC 2.4.2.19). Catalysed by nicotinate-nucleotide pyrophosphorylase (carboxylating): nadC (OYE22_18275).
(4) Nicotinate D-ribonucleotide <=> Deamino-NAD+. ATP + Nicotinate D-ribonucleotide <=> Diphosphate + Deamino-NAD+ (R03005, EC 2.7.7.18). Catalysed by nicotinate-nucleotide adenylyltransferase: nadD (OYE22_23885).
(5) Deamino-NAD+ => NAD+. Reaction R00189 or R00257.

Further reactions:
  Maleic acid <=> Fumarate (R01087, EC 5.2.1.1). Catalysed by maleate isomerase: OYE22_02805, OYE22_22450, OYE22_30870.
  Succinate semialdehyde => Succinate. Succinate semialdehyde + NAD+ + H2O <=> Succinate + NADH + H+ (R00713, EC 1.2.1.16). Catalysed by succinate-semialdehyde dehydrogenase / glutarate-semialdehyde dehydrogenase: OYE22_20305, OYE22_32240.
  Succinate semialdehyde => Succinate. Succinate semialdehyde + NADP+ + H2O <=> Succinate + NADPH + H+ (R00714, EC 1.2.1.16, 1.2.1.79). Catalysed by succinate-semialdehyde dehydrogenase / glutarate-semialdehyde dehydrogenase: OYE22_20305, OYE22_32240.
  Nicotinate D-ribonucleotide => Nicotinate D-ribonucleoside. Nicotinate D-ribonucleotide + H2O <=> Nicotinate D-ribonucleoside + Orthophosphate (R03346, EC 3.1.3.5). Catalysed by 5'-nucleotidase: OYE22_19060; 5'-nucleotidase: OYE22_22335.
  Deamino-NAD+ => Nicotinate D-ribonucleotide. Deamino-NAD+ + H2O <=> AMP + Nicotinate D-ribonucleotide (R03004, EC 3.6.1.22). Catalysed by NAD+ diphosphatase: nudC (OYE22_10095).
  NAD+ => Nicotinamide D-ribonucleotide. NAD+ + H2O <=> AMP + Nicotinamide D-ribonucleotide (R00103, EC 3.6.1.22). Catalysed by NAD+ diphosphatase: nudC.
  Nicotinamide D-ribonucleotide <=> NAD+. ATP + Nicotinamide D-ribonucleotide <=> Diphosphate + NAD+ (R00137, EC 2.7.7.18). Catalysed by nicotinate-nucleotide adenylyltransferase: nadD.
  Nicotinamide D-ribonucleotide => Nicotinamide-beta-riboside. Nicotinamide D-ribonucleotide + H2O <=> Nicotinamide-beta-riboside + Orthophosphate (R02323, EC 3.1.3.5). Catalysed by 5'-nucleotidase: OYE22_19060; 5'-nucleotidase: OYE22_22335.
